Glycine and Serine Metabolism in Escherichia coli (genome 562.46743)
Subsystem of BiGGr 562_46743, a genome-scale metabolic model of Escherichia coli (genome 562.46743). It holds 18 reactions and 20 genes.
The model file names no subsystems; reactions are grouped by the subsystem or pathway that their identifiers have in BiGG, VMH, KEGG or MetaCyc, so a group may be only a fragment of its pathway.

1. L-threonine dehydrogenase, EC 1.1.1.103
   NAD(1-) + L-threonine zwitterion -> L-2-amino-3-oxobutanoic acid + hydron + NADH(2-)  (cytosol)
   Genes: CICGLJBL_00180 or CICGLJBL_00208
   Rhea 13161

2. glycine C-acetyltransferase, EC 2.3.1.29, 2.3.1.37
   acetyl-CoA(4-) + glycine <-> L-2-amino-3-oxobutanoic acid + coenzyme A(4-)  (cytosol)
   Genes: CICGLJBL_00179
   Rhea 20736

3. (S)-alpha-hydroxyglutarate dehydrogenase, EC 1.1.1.272, 1.1.1.399, 1.1.1.
   (S)-2-hydroxyglutarate(2-) + NAD(1-) <-> 2-oxoglutarate(2-) + hydron + NADH(2-)  (cytosol)
   Genes: CICGLJBL_00899
   Rhea 57172

4. (R)-alpha-hydroxyglutarate dehydrogenase
   NAD(1-) + (R)-2-hydroxyglutarate(2-) <-> 2-oxoglutarate(2-) + hydron + NADH(2-)  (cytosol)
   Genes: CICGLJBL_00899
   Rhea 49612

5. L-serine dehydrogenase, EC 1.1.1.276
   NADP(3-) + L-serine <-> L-3-oxoalanine zwitterion + hydron + NADPH(4-)  (cytosol)
   Genes: CICGLJBL_02670
   Rhea 21596

6. D-serine dehydrogenase
   NADP(3-) + D-serine <-> L-3-oxoalanine zwitterion + hydron + NADPH(4-)  (cytosol)
   Genes: CICGLJBL_02670
   Rhea 30107

7. glycerate kinase, EC 2.7.1.165, 2.7.1.31
   ATP(4-) + D-glycerate -> 2-phosphonato-D-glycerate(3-) + ADP(3-) + hydron  (cytosol)
   Genes: CICGLJBL_00695
   Rhea 27377

8. phospho-L-serine phosphatase (periplasmic), EC 3.1.3.3
   H2O + O-phosphonato-L-serine(2-) -> phosphate + L-serine  (periplasm)
   Genes: CICGLJBL_05006 or CICGLJBL_04245
   Rhea 21208

9. sarcosine oxidase, EC 1.5.3.1
   H2O + dioxygen + sarcosine -> formaldehyde + glycine + hydrogen peroxide  (cytosol)
   Genes: CICGLJBL_03251
   Rhea 13313

10. glycine hydroxymethyltransferase, reversible, EC 2.1.2.1
   L-serine + (6S)-5,6,7,8-tetrahydrofolate(2-) <-> glycine + H2O + (6R)-5,10-methylenetetrahydrofolate(2-)  (cytosol)
   Genes: CICGLJBL_01283
   Rhea 15481

11. 4-hydroxy-L-threonine aldolase
   4-hydroxy-L-threonine <-> (Z)-1,2-ethenediol + glycine  (cytosol)
   Genes: CICGLJBL_03710

12. N-methyltryptophan oxidase, EC 1.5.3.2
   3-(1H-indol-3-yl)-2-(methylamino)propanoic acid + H2O + dioxygen -> formaldehyde + hydrogen peroxide + L-tryptophan zwitterion  (cytosol)
   Genes: CICGLJBL_03251

13. phosphoglycerate dehydrogenase, EC 1.1.1.95
   3-phosphonato-D-glycerate(3-) + NAD(1-) -> 3-phosphonatooxypyruvate(3-) + hydron + NADH(2-)  (cytosol)
   Genes: CICGLJBL_00899
   Rhea 12641

14. phosphoserine transaminase, EC 2.6.1.52
   3-phosphonatooxypyruvate(3-) + L-glutamate(1-) -> 2-oxoglutarate(2-) + O-phosphonato-L-serine(2-)  (cytosol)
   Genes: CICGLJBL_03675
   Rhea 14329

15. phosphoserine phosphatase (L-serine), EC 3.1.3.3
   H2O + O-phosphonato-L-serine(2-) -> phosphate + L-serine  (cytosol)
   Genes: CICGLJBL_04689
   Rhea 21208

16. L-serine deaminase, EC 4.3.1.15, 4.3.1.17, 4.3.1.19
   L-serine -> ammonium + pyruvate  (cytosol)
   Genes: CICGLJBL_00704 or CICGLJBL_02187 or CICGLJBL_01033 or CICGLJBL_00036 or CICGLJBL_00699
   Rhea 19169

17. D-serine deaminase, EC 4.3.1.18
   D-serine -> ammonium + pyruvate  (cytosol)
   Genes: CICGLJBL_01466
   Rhea 13977

18. S-2-hydroxyglutarate oxidase
   (S)-2-hydroxyglutarate(2-) + dioxygen -> 2-oxoglutarate(2-) + hydrogen peroxide  (cytosol)
   Genes: CICGLJBL_01177
   Rhea 27662